Lactobacillus iners UPII 60-B (Tjmoutinho/Lactobacillus): Pentose and glucuronate interconversions
Organism: Lactobacillus iners
5 reactions and 5 genes.
The model file names no subsystems; reactions are grouped by the subsystem or pathway that their identifiers have in BiGG, VMH, KEGG or MetaCyc, so a group may be only a fragment of its pathway.

reaction | equation | compartment | EC | gene rule | PMID
L-Arabinose aldose-ketose-isomerase | L-Arabinose <=> L-Ribulose | cytosol | 5.3.1.4 | 928328_._3_._peg_._549 | -
D-xylose aldose-ketose-isomerase | Xylose <=> D-Lyxulose | cytosol | 5.3.1.5 | 928328_._3_._peg_._545 | -
UTP:alpha-D-glucose-1-phosphate uridylyltransferase | UTP + Glucose-1-phosphate <=> PPi + UDP-glucose | cytosol | 2.7.7.9 | 928328_._3_._peg_._220 | -
rxn05122 | H2O + Digalacturonate <=> 2 D-Galacturonate | cytosol | 3.2.1.67 | 928328_._3_._peg_._998 | -
L-xylulose 1-phosphate glycolaldehyde-lyase (glycerone-phosphate-forming) | L-Xylulose 1-phosphate <=> Glycerone-phosphate + Glycolaldehyde | cytosol | 4.1.2.19 | 928328_._3_._peg_._465 | -

Genes: 928328_._3_._peg_._549, 928328_._3_._peg_._545, 928328_._3_._peg_._220, 928328_._3_._peg_._998, 928328_._3_._peg_._465